AGORA2 Streptococcus pneumoniae 2070005: Purine synthesis
Organism: Streptococcus pneumoniae 2070005
11 reactions and 9 genes.

1. adenylsuccinate lyase, EC 4.3.2.2
   N6-(1,2-Dicarboxyethyl)-AMP <-> AMP + Fumarate  (cytosol)
   Genes: AMCSP11_RS03970

2. adenylosuccinate lyase, EC 4.3.2.2
   (S)-2-[5-Amino-1-(5-phospho-D-ribosyl)imidazole-4-carboxamido]succinate <-> 5-Amino-1-(5-Phospho-D-ribosyl)imidazole-4-carboxamide + Fumarate  (cytosol)
   Genes: AMCSP11_RS03970

3. Phosphoribosylaminoimidazolecarboxamide Formyltransferase, EC 2.1.2.3
   10-Formyltetrahydrofolate + 5-Amino-1-(5-Phospho-D-ribosyl)imidazole-4-carboxamide <-> 5-Formamido-1-(5-phospho-D-ribosyl)imidazole-4-carboxamide + 5,6,7,8-Tetrahydrofolate  (cytosol)
   Genes: 914139.3.111_12.peg

4. IMP Cyclohydrolase, EC 2.1.2.3, 3.5.4.10
   H2O + IMP <-> 5-Formamido-1-(5-phospho-D-ribosyl)imidazole-4-carboxamide  (cytosol)
   Genes: 914139.3.111_12.peg

5. Glutamine Phosphoribosyldiphosphate Amidotransferase, EC 2.4.2.14
   L-glutamine + H2O + 5-Phospho-alpha-D-ribose 1-diphosphate -> L-glutamate + Diphosphate + 5-Phospho-beta-D-ribosylamine  (cytosol)
   Genes: 914139.3.107.peg

6. phosphoribosylglycinamide synthetase, EC 6.3.4.13
   ATP + Glycine + 5-Phospho-beta-D-ribosylamine -> ADP + N1-(5-Phospho-D-ribosyl)glycinamide + H+ + phosphate  (cytosol)
   Genes: 914139.3.112.peg

7. phosphoribosylglycinamide formyltransferase, irreversible, EC 2.1.2.2
   10-Formyltetrahydrofolate + N1-(5-Phospho-D-ribosyl)glycinamide -> N2-Formyl-N1-(5-phospho-D-ribosyl)glycinamide + H+ + 5,6,7,8-Tetrahydrofolate  (cytosol)
   Genes: 914139.3.109_3.peg

8. Phosphoribosylformylglycinamidine Synthase, EC 6.3.5.3
   ATP + N2-Formyl-N1-(5-phospho-D-ribosyl)glycinamide + L-glutamine + H2O -> ADP + 2-(Formamido)-N1-(5-phospho-D-ribosyl)acetamidine + L-glutamate + H+ + phosphate  (cytosol)
   Genes: 914139.3.106_5_6.peg or 914139.3.106_5_6.peg

9. phosphoribosylaminoimidazole synthase, EC 6.3.3.1
   ATP + 2-(Formamido)-N1-(5-phospho-D-ribosyl)acetamidine -> ADP + 5-amino-1-(5-phospho-D-ribosyl)imidazole + 2 H+ + phosphate  (cytosol)
   Genes: 914139.3.108_8.peg

10. Phosphoribosylaminoimidazole carboxylase, EC 4.1.1.21
   5-amino-1-(5-phospho-D-ribosyl)imidazole + ATP + Bicarbonate -> 5-amino-1-(5-phospho-D-ribosyl)imidazole-4-carboxylate + ADP + H+ + phosphate  (cytosol)
   Genes: 914139.3.115_9.peg

11. phosphoribosylaminoimidazolesuccinocarboxamide synthase, EC 6.3.2.6
   5-amino-1-(5-phospho-D-ribosyl)imidazole-4-carboxylate + L-aspartate + ATP -> (S)-2-[5-Amino-1-(5-phospho-D-ribosyl)imidazole-4-carboxamido]succinate + ADP + H+ + phosphate  (cytosol)
   Genes: 914139.3.105_10.peg